Bifidobacterium_pseudocatenulatum (ChildrenGutMicrobialGEMs): Nitrogen metabolism
Organism: Bifidobacterium pseudocatenulatum
5 reactions.

1. carbamate hydro-lyase, EC 3.5.1.110
   2 H+ + Carbamate <=> CO2 + NH3  (cyrosol)
   Genes: unknown gene

2. Nitrous-oxide:(acceptor) oxidoreductase (NO-forming), EC 1.7.1.14
   H2O + NAD + Nitrous oxide => 2 H+ + NADH + 2 NO  (cyrosol)
   Genes: unknown gene

3. Ferrocytochrome-c:oxygen oxidoreductase, EC 1.7.2.1
   H2O + Cytochrome c3+ + NO => 2 H+ + Cytochrome c2+ + Nitrite  (cyrosol)
   Genes: unknown gene

4. Ammonia:ferredoxin oxidoreductase, EC 1.7.7.1
   8 H+ + 6 Reducedferredoxin + Nitrite => 2 H2O + NH3 + 6 Oxidizedferredoxin  (cyrosol)
   Genes: unknown gene

5. reduced ferredoxin:dinitrogen oxidoreductase (ATP-hydrolysing), EC 1.18.6.1
   6 H+ + 16 ADP + 16 Phosphate + 2 NH3 + 8 Oxidizedferredoxin + H2 => 16 ATP + 16 H2O + 8 Reducedferredoxin + N2  (cyrosol)
   Genes: unknown gene